chitin degradation I (archaea) in an organism or community that the file does not name
Subsystem of Mergem of draft translated to metanetx (mergem v1.1.0) (natJimenez/eukaryo_methods), a genome-scale metabolic model of an organism or community that the file does not name. It holds 4 reactions and 13 genes.
The model file names no subsystems; reactions are grouped by the subsystem or pathway that their identifiers have in BiGG, VMH, KEGG or MetaCyc, so a group may be only a fragment of its pathway.

1. endochitinase (MNXR115338)
   chitin + H2O => 2 a chitodextrin  (cytosol)
   Genes: gp_EGW__ONE____FOUR____TWO____EIGHT____FIVE______FOUR____SIX______ONE__ or gp_EGW__ZERO____TWO____ONE____FOUR____SEVEN______FOUR____SIX______ONE__ or gp_EGV__NINE____EIGHT____SIX____ZERO____NINE______FOUR____SIX______ONE__ or gp_EGW__ONE____TWO____ZERO____TWO____SEVEN______FOUR____SIX______ONE__ or gp_EGW__ZERO____THREE____SIX____FOUR____NINE______FOUR____SIX______ONE__ or gp_EGW__ZERO____FIVE____FIVE____FIVE____FIVE______FOUR____SIX______ONE__ or gp_EGW__ZERO____THREE____SIX____FIVE____ZERO______FOUR____SIX______ONE__

2. glucosamine-6-phosphate deaminase (MNXR99905~)
   α-D-glucosamine 6-phosphate + H2O <=> β-D-fructofuranose 6-phosphate + ammonium  (cytosol)
   Genes: gp_EGW__ONE____ZERO____TWO____FIVE____TWO______FOUR____SIX______ONE__ or gp_EGW__ZERO____ZERO____FIVE____ZERO____FOUR______FOUR____SIX______ONE__

3. N-acetylglucosamine deacetylase (MNXR106861)
   H2O + N-acetyl-D-glucosamine <=> D-glucosamine + acetate  (cytosol)
   Genes: gp_EGW__ZERO____SIX____NINE____SEVEN____FIVE______FOUR____SIX______ONE__ or gp_EGV__NINE____SEVEN____EIGHT____ZERO____SEVEN______FOUR____SIX______ONE__

4. ADP-dependent N-acetyl-D-glucosamine kinase (MNXR117623)
   D-glucosamine + ADP => D-glucosamine 6-phosphate + AMP + H+  (cytosol)
   Genes: gp_EGW__ZERO____TWO____ONE____TWO____ONE______FOUR____SIX______ONE__ or gp_EGW__ZERO____TWO____ZERO____SEVEN____SEVEN______FOUR____SIX______ONE__